One subsystem of bin62.mdl (vicru93/Community-scale-metabolic-modelling-in-AD), a genome-scale metabolic model of an organism or community that the file does not name: 12 reactions and 15 genes.
The model file names no subsystems; reactions are grouped by the subsystem or pathway that their identifiers have in BiGG, VMH, KEGG or MetaCyc, so a group may be only a fragment of its pathway.

1. Nicotinamide ribonucleotide phosphohydrolase, EC 3.1.3.5
   H2O + Nicotinamide ribonucleotide → Phosphate + N-Ribosylnicotinamide  (cytosol)
   Genes: bin62.fa_assembly.RAST.CDS.2031_mRNA and bin62.fa_assembly.RAST.CDS.2031
   Rhea 30818, 30816; KEGG R02323; MetaNetX MNXR101970

2. N-Ribosylnicotinamide:orthophosphate ribosyltransferase, EC 2.4.2.1
   Phosphate + N-Ribosylnicotinamide ⇌ H+ + Nicotinamide + Ribose 1-phosphate  (cytosol)
   Genes: bin62.fa_assembly.RAST.CDS.654_mRNA and bin62.fa_assembly.RAST.CDS.654 and bin62.fa_assembly.RAST.CDS.1562 and bin62.fa_assembly.RAST.CDS.1562_mRNA
   KEGG R02294; MetaNetX MNXR103048

3. Nicotinate D-ribonucleoside:orthophosphate ribosyltransferase, EC 2.4.2.1
   Phosphate + Nicotinate D-ribonucleoside ⇌ H+ + Niacin + Ribose 1-phosphate  (cytosol)
   Genes: bin62.fa_assembly.RAST.CDS.654_mRNA and bin62.fa_assembly.RAST.CDS.654 and bin62.fa_assembly.RAST.CDS.1562 and bin62.fa_assembly.RAST.CDS.1562_mRNA
   KEGG R02295; MetaNetX MNXR102011

4. nicotinic acid mononucleotide pyrophosphorylase, EC 2.4.2.11, 6.3.4.21
   H2O + ATP + PRPP + Niacin → ADP + Phosphate + PPi + H+ + Nicotinate ribonucleotide  (cytosol)
   Genes: bin62.fa_assembly.RAST.CDS.2066_mRNA and bin62.fa_assembly.RAST.CDS.2066
   Rhea 36164, 13395; KEGG R01724

5. Nicotinate D-ribonucleotide phosphohydrolase, EC 3.1.3.5
   H2O + Nicotinate ribonucleotide → Phosphate + Nicotinate D-ribonucleoside  (cytosol)
   Genes: bin62.fa_assembly.RAST.CDS.2031_mRNA and bin62.fa_assembly.RAST.CDS.2031
   Rhea 30938; KEGG R03346; MetaNetX MNXR102027

6. Nicotinamide-D-ribonucleotide amidohydrolase, EC 3.5.1.42
   H2O + Nicotinamide ribonucleotide ⇌ NH3 + Nicotinate ribonucleotide  (cytosol)
   Genes: bin62.fa_assembly.RAST.CDS.233 and bin62.fa_assembly.RAST.CDS.2032
   Rhea 12401, 12403; KEGG R02322; MetaNetX MNXR101969

7. ATP:nicotinamide-nucleotide adenylyltransferase, EC 2.7.7.18, 2.7.7.1
   ATP + Nicotinate ribonucleotide ⇌ PPi + Deamido-NAD  (cytosol)
   Genes: bin62.fa_assembly.RAST.CDS.1602_mRNA and bin62.fa_assembly.RAST.CDS.1602
   Rhea 22863, 22861; KEGG R03005; MetaNetX MNXR101978

8. Deamido-NAD+:L-glutamine amido-ligase (AMP-forming), EC 6.3.5.1
   H2O + ATP + L-Glutamine + Deamido-NAD → NAD + PPi + AMP + L-Glutamate + 2 H+  (cytosol)
   Genes: bin62.fa_assembly.RAST.CDS.1304
   Rhea 24387, 24385; KEGG R00257; MetaNetX MNXR97678

9. deamido-NAD+:ammonia ligase (AMP-forming), EC 6.3.1.5, 6.3.5.1
   ATP + NH3 + Deamido-NAD → NAD + PPi + AMP + 2 H+  (cytosol)
   Genes: bin62.fa_assembly.RAST.CDS.1304
   Rhea 21189, 21191; KEGG R00189; MetaNetX MNXR101897

10. Nicotinate D-ribonucleotide:diphosphate phosphoribosyltransferase, EC 2.4.2.11
   PPi + Nicotinate ribonucleotide ⇌ PRPP + Niacin  (cytosol)
   Genes: bin62.fa_assembly.RAST.CDS.2066_mRNA and bin62.fa_assembly.RAST.CDS.2066
   Rhea 36166, 13396; KEGG R01724; MetaNetX MNXR101909, MNXR101910

11. ATP:nicotinamide-nucleotide adenylyltransferase, EC 2.7.7.18, 2.7.7.1
   ATP + Nicotinamide ribonucleotide → NAD + PPi  (cytosol)
   Genes: bin62.fa_assembly.RAST.CDS.1602_mRNA and bin62.fa_assembly.RAST.CDS.1602
   Rhea 21363, 21361; KEGG R00137; MetaNetX MNXR95841

12. ATP:NAD+ 2'-phosphotransferase, EC 2.7.1.23
   ATP + NAD ⇌ NADP + ADP + H+  (cytosol)
   Genes: bin62.fa_assembly.RAST.CDS.1483 and bin62.fa_assembly.RAST.CDS.1483_mRNA
   Rhea 18630, 18632; KEGG R00104; MetaNetX MNXR101882

Genes: bin62.fa_assembly.RAST.CDS.2031_mRNA, bin62.fa_assembly.RAST.CDS.2031, bin62.fa_assembly.RAST.CDS.1304, bin62.fa_assembly.RAST.CDS.233, bin62.fa_assembly.RAST.CDS.2032, bin62.fa_assembly.RAST.CDS.1602_mRNA, bin62.fa_assembly.RAST.CDS.1602, bin62.fa_assembly.RAST.CDS.654_mRNA, bin62.fa_assembly.RAST.CDS.654, bin62.fa_assembly.RAST.CDS.1562, bin62.fa_assembly.RAST.CDS.1562_mRNA, bin62.fa_assembly.RAST.CDS.2066_mRNA, bin62.fa_assembly.RAST.CDS.2066, bin62.fa_assembly.RAST.CDS.1483, bin62.fa_assembly.RAST.CDS.1483_mRNA

Subsystem: Nicotinate and nicotinamide metabolism